# Cardiolipin Biosynthesis CL(22:5(4Z,7Z,10Z,13Z,16Z)/16:0/22:6(4Z,7Z,10Z,13Z,16Z,19Z)/22:5(7Z,10Z,13Z,16Z,19Z)) (SMP0029844, PW030721)

Organism: Homo sapiens
Category: Metabolic

## Summary
Cardiolipin (CL) is an important component of the inner mitochondrial membrane where it constitutes about 20% of the total lipid composition. It is essential for the optimal function of numerous enzymes that are involved in mitochondrial energy metabolism. (Wikipedia) Cardiolipin biosynthesis occurs mainly in the mitochondria, but there also exists an alternative synthesis route for CDP-diacylglycerol that takes place in the endoplasmic reticulum. This second route may supplement this pathway. All membrane-localized enzymes are coloured dark green in the image. First, dihydroxyacetone phosphate (or glycerone phosphate) from glycolysis is used by the cytosolic enzyme glycerol-3-phosphate dehydrogenase [NAD(+)] to synthesize sn-glycerol 3-phosphate. Second, the mitochondrial outer membrane enzyme glycerol-3-phosphate acyltransferase esterifies an acyl-group to the sn-1 position of sn-glycerol 3-phosphate to form 1-acyl-sn-glycerol 3-phosphate (lysophosphatidic acid or LPA). Third, the enzyme 1-acyl-sn-glycerol-3-phosphate acyltransferase converts LPA into phosphatidic acid (PA or 1,2-diacyl-sn-glycerol 3-phosphate) by esterifying an acyl-group to the sn-2 position of the glycerol backbone. PA is then transferred to the inner mitochondrial membrane to continue cardiolipin synthesis. Fourth, magnesium-dependent phosphatidate cytidylyltransferase catalyzes the conversion of PA into CDP-diacylglycerol. Fifth, CDP-diacylglycerol--glycerol-3-phosphate 3-phosphatidyltransferase synthesizes phosphatidylglycerophosphate (PGP). Sixth, phosphatidylglycerophosphatase and protein-tyrosine phosphatase dephosphorylates PGP to form phosphatidylglycerol (PG). Last, cardiolipin synthase catalyzes the synthesis of cardiolipin by transferring a phosphatidyl group from a second CDP-diacylglycerol to PG. It requires a divalent metal cation cofactor.

## Proteins
Phosphatidate cytidylyltransferase 2 (CDS2, O95674); Cardiolipin synthase (CRLS1, Q9UJA2); CDP-diacylglycerol--glycerol-3-phosphate 3-phosphatidyltransferase, mitochondrial (PGS1, Q32NB8); Glycerol-3-phosphate acyltransferase 1, mitochondrial (GPAM, Q9HCL2); Glycerol-3-phosphate dehydrogenase [NAD(+)], cytoplasmic (GPD1, P21695); Phosphatidylglycerophosphatase and protein-tyrosine phosphatase 1 (PTPMT1, Q8WUK0); 1-acyl-sn-glycerol-3-phosphate acyltransferase epsilon (AGPAT5, Q9NUQ2)

## Metabolites
CDP-DG(22:5(4Z,7Z,10Z,13Z,16Z)/16:0); CDP-DG(22:6(4Z,7Z,10Z,13Z,16Z,19Z)/22:5(7Z,10Z,13Z,16Z,19Z)); CL(22:5(4Z,7Z,10Z,13Z,16Z)/16:0/22:6(4Z,7Z,10Z,13Z,16Z,19Z)/22:5(7Z,10Z,13Z,16Z,19Z)); Coenzyme A; Cytidine monophosphate; Cytidine triphosphate; Dihydroxyacetone phosphate; Glycerol 3-phosphate; Hydrogen Ion; LPA(22:5(4Z,7Z,10Z,13Z,16Z)/0:0); NAD; NADH; Osbondoyl-CoA; PA(22:5(4Z,7Z,10Z,13Z,16Z)/16:0); PG(22:5(4Z,7Z,10Z,13Z,16Z)/16:0); PGP(22:5(4Z,7Z,10Z,13Z,16Z)/16:0); Palmityl-CoA; Phosphate; Pyrophosphate; Water

## Steps
1. NADH + Dihydroxyacetone phosphate + Hydrogen Ion => NAD + Glycerol 3-phosphate; catalysed by Glycerol-3-phosphate dehydrogenase [NAD(+)], cytoplasmic (GPD1)
2. Osbondoyl-CoA + Glycerol 3-phosphate => Coenzyme A + LPA(22:5(4Z,7Z,10Z,13Z,16Z)/0:0); catalysed by Glycerol-3-phosphate acyltransferase 1, mitochondrial (GPAM)
3. Palmityl-CoA + LPA(22:5(4Z,7Z,10Z,13Z,16Z)/0:0) => Coenzyme A + PA(22:5(4Z,7Z,10Z,13Z,16Z)/16:0); catalysed by 1-acyl-sn-glycerol-3-phosphate acyltransferase epsilon (AGPAT5)
4. Cytidine triphosphate + PA(22:5(4Z,7Z,10Z,13Z,16Z)/16:0) => Pyrophosphate + CDP-DG(22:5(4Z,7Z,10Z,13Z,16Z)/16:0); catalysed by Phosphatidate cytidylyltransferase 2 (CDS2); EC 2.7.7.41
5. Glycerol 3-phosphate + CDP-DG(22:5(4Z,7Z,10Z,13Z,16Z)/16:0) => Cytidine monophosphate + PGP(22:5(4Z,7Z,10Z,13Z,16Z)/16:0); catalysed by CDP-diacylglycerol--glycerol-3-phosphate 3-phosphatidyltransferase, mitochondrial (PGS1); EC 2.7.8.5
6. Water + PGP(22:5(4Z,7Z,10Z,13Z,16Z)/16:0) => PG(22:5(4Z,7Z,10Z,13Z,16Z)/16:0) + Phosphate; catalysed by Phosphatidylglycerophosphatase and protein-tyrosine phosphatase 1 (PTPMT1)
7. PG(22:5(4Z,7Z,10Z,13Z,16Z)/16:0) + CDP-DG(22:6(4Z,7Z,10Z,13Z,16Z,19Z)/22:5(7Z,10Z,13Z,16Z,19Z)) => Cytidine monophosphate + CL(22:5(4Z,7Z,10Z,13Z,16Z)/16:0/22:6(4Z,7Z,10Z,13Z,16Z,19Z)/22:5(7Z,10Z,13Z,16Z,19Z)); catalysed by Cardiolipin synthase (CRLS1)

## Linked pathways
Glycolysis via Dihydroxyacetone phosphate

## References
PMID 16678169, PMID 21173190, PMID 22409430, PMID 18238778, PMID 16460752, PMID 24549054, PMID 7772607, PMID 14702039, PMID 17974005